ModelinRefCondition_udpgal_c (bgoli/cbmpy-dev): genome-scale metabolic model of an organism or community that the file does not name
File ModelinRefCondition_udpgal_c.xml in the GitHub repository bgoli/cbmpy-dev.
Model "FAMESynFBAModel_5a03c09ddb57799ed03435916b9114e0" (cbmpy_fbc_model) generated with CBMPy (0.7.3.346) on Sun, 09 Oct 2016 21:56:56.

The model has 905 reactions, 817 metabolites and 0 genes. Metabolites by compartment: cytosol 696, periplasm 59, extracellular space 52, thylakoid lumen 10.
The model file names no subsystems; reactions are grouped by the subsystem or pathway that their identifiers have in BiGG, VMH, KEGG or MetaCyc, so a group may be only a fragment of its pathway.

Subsystems (reactions, genes):
- Cell Envelope Biosynthesis: 70, 0
- Cofactor and Prosthetic Group Biosynthesis: 67, 0
- Exchange and demand reactions: 61, 0
- Reactions with no subsystem: 47, 0
- Transport, Outer Membrane Porin: 44, 0
- Nucleotide Salvage Pathway: 40, 0
- Transport: 35, 0
- Arginine and proline metabolism: 34, 0
- Fatty acid biosynthesis: 30, 0
- Glycerophospholipid metabolism: 24, 0
- Transport, Inner Membrane: 23, 0
- Galactolipids metabolism: 23, 0
- Glycolysis / Gluconeogenesis: 22, 0
- Alternate Carbon Metabolism: 19, 0
- Tyrosine, Tryptophan, and Phenylalanine Metabolism: 19, 0
- tRNA charging: 19, 0
- Porphyrin and chlorophyll metabolism: 19, 0
- Purine and Pyrimidine Biosynthesis: 17, 0
- Oxidative Phosphorylation: 16, 0
- Valine, leucine, and isoleucine metabolism: 14, 0
- Carotenoid biosynthesis: 13, 0
- Pentose phosphate pathway: 12, 0
- Folate Metabolism: 12, 0
- Photosynthesis: 11, 0
- Inorganic Ion Transport and Metabolism: 11, 0
- Sulfolipid Biosynthesis: 10, 0
- Histidine metabolism: 10, 0
- Threonine and Lysine Metabolism: 10, 0
- Citric Acid Cycle: 7, 0
- Ubiquinone and other pterpenoids biosynthesis: 7, 0
- Alanine and Aspartate Metabolism: 6, 0
- Cysteine Metabolism: 6, 0
- Glutamate metabolism: 6, 0
- Lipopolysaccharide Biosynthesis / Recycling: 5, 0
- Pyruvate metabolism: 5, 0
- Glyoxylate and dicarboxylate metabolism: 5, 0
- Nitrogen metabolism: 5, 0
- Methionine Metabolism: 5, 0
- Vitamins and Cofactor Biosynthesis: 4, 0
- Riboflavin metabolism: 3, 0
- Starch and sucrose metabolism: 3, 0
- Fructose and mannose metabolism: 3, 0
- Terpenoid backbone biosynthesis: 3, 0
- Methylglyoxal Metabolism: 3, 0
- Anaplerotic Reactions: 3, 0
- Membrane Lipid Metabolism: 3, 0
- Peptidoglycan biosynthesis: 2, 0
- Vitamin B6 metabolism: 2, 0
- Butanoate metabolism: 2, 0
- Glyoxylate Metabolism: 2, 0
- Cofactor biosynthesis: Vitamin B12: 2, 0
- Heme Degradation: 2, 0
- PHB byosynthesis: 2, 0
- Nucleotides: 2, 0
- cyanophycin metabolism: 2, 0
- Central Metabolism: 2, 0
- Steroid biosynthesis: 2, 0
- Purine metabolism: 2, 0
- NAD Metabolism: 2, 0
- Pyrimidine metabolism: 2, 0
- Gluconeogenesis: 2, 0
- Glycine, serine, alanine, and threonine metabolism: 2, 0
- Polyprenyl Metabolism: 2, 0
- Glycogen and sucrose metabolism: 2, 0
- Tyrosine metabolism: 2, 0
- Folate biosynthesis: 2, 0
- Galactose metabolism: 2, 0
- Glutathione metabolism: 2, 0
- Glycine and Serine Metabolism: 2, 0
- Purine synthesis: 2, 0
- Transport: Thylakoid Membrane: 2, 0
- Nucleotide Metabolism: 1, 0
- Tetrahydrobiopterin: 1, 0
- ROS Detoxification: 1, 0
- Respiration: 1, 0
- Carbon fixation: 1, 0
- TCA cycle: 1, 0
- Amino Acid Metabolism: 1, 0
- Sulfur Cysteine and methionine metabolism: 1, 0
- Sterol Metabolism: 1, 0
- beta-Alanine metabolism: 1, 0
- Pyridoxine Metabolism: 1, 0
- Hydrogen production: 1, 0
- Phenylalanine metabolism: 1, 0
- Transport, Outer Membrane: 1, 0
- Cholesterol metabolism: 1, 0
- Thiamin Biosynthesis: 1, 0
- Thiamine metabolism: 1, 0
- CoA Biosynthesis: 1, 0
- Transport, extracellular: 1, 0
- Urea cycle/amino group metabolism: 1, 0
- Calvin cycle/Pentose phosphate pathway: 1, 0
- Biomass and maintenance functions: 1, 0
- IMP Biosynthesis: 1, 0
- Transport, ABC system: 1, 0
- Vitamin B12 metabolism: 1, 0
- COA SYNTHESIS: 1, 0
- Tryptophan metabolism: 1, 0
- Peptidoglycan Metabolism: 1, 0
- Cofactor and Prosthetic Group Biosynthesis, Porphyrin and Chlorophyll Metabolism: 1, 0
- Heme synthesis: 1, 0
- Inositol phosphate metabolism: 1, 0
- Terpenoid Biosynthesis: 1, 0
- Phenylalanine, tyrosine and tryptophan biosynthesis: 1, 0
- Glycerolipid metabolism: 1, 0
- Phylloquinone biosynthesis: 1, 0
- Glycine, serine and threonine metabolism: 1, 0
- Methionine and cysteine metabolism: 1, 0
- UREA CYCLE: 1, 0
- Photorespiration/Glyoxylate Degredation: 1, 0
- Aminosugar metabolism: 1, 0
- Carbohydrate Metabolism: 1, 0

Biomass reaction BiomassLipid: 0.13211 Digalactosyl-diacylglycerol(n-C16) + 0.009757 Digalactosyl-diacylglycerol(n-C16_1) + 0.00226 Digalactosyl-diacylglycerol(n-C18_0) + 0.002953 Digalactosyl-diacylglycerol(n-C18_1) + 0.002953 Digalactosyl-diacylglycerol(n-C18_1) + 0.033727 Digalactosyl-diacylglycerol(n-C18_2) + 0.073361 Digalactosyl-diacylglycerol(n-C18_3) + 0.000963 Digalactosyl-diacylglycerol(n-C18_3) + 0.00398 Digalactosyl-diacylglycerol(n-C18_4) + 0.192938 1,2-Diacyl-3-beta-D-galactosyl-sn-glycerol (n-C16) + 0.01123 1,2-Diacyl-3-beta-D-galactosyl-sn-glycerol (n-C16_1) + 0.000497 1,2-Diacyl-3-beta-D-galactosyl-sn-glycerol (n-C18_0) + 0.004602 1,2-Diacyl-3-beta-D-galactosyl-sn-glycerol (n-C18_1) + 0.004602 1,2-Diacyl-3-beta-D-galactosyl-sn-glycerol (n-C18_1) + 0.061434 1,2-Diacyl-3-beta-D-galactosyl-sn-glycerol (n-C18_2) + 0.091587 1,2-Diacyl-3-beta-D-galactosyl-sn-glycerol (n-C18_3) + 0.00046 1,2-Diacyl-3-beta-D-galactosyl-sn-glycerol (n-C18_3) + 0.002761 1,2-Diacyl-3-beta-D-galactosyl-sn-glycerol (n-C18_4) + 0.05087 Phosphatidylglycerol (dihexadecanoyl, n-C16_0) + 0.000867 Phosphatidylglycerol (dihexadec-9-enoyl, n-C16_1) + 0.001744 Phosphatidylglycerol (dioctadecanoyl, n-C18_0) + 0.003246 Phosphatidylglycerol (dioctadec-9-enoyl, n-C18_1) + 0.003246 Phosphatidylglycerol (dioctadec-enoyl, n-C18_1) + 0.032967 Phosphatidylglycerol (dioctadec-9-12-dienoyl, n-C18_2) + 6e-06 Phosphatidylglycerol (dioctadec-6-9-12-trienoyl, n-C18_3) + 0.008236 Phosphatidylglycerol (dioctadec-9-12-15-trienoyl, n-C18_3) + 6e-06 Phosphatidylglycerol (dioctadec-6-9-12-15-tetraenoyl, n-C18_4) + 0.151958 Sulfoquinovosyldiacylglycerol (n-C16_0) + 0.017555 Sulfoquinovosyldiacylglycerol (n-C16_1) + 0.003336 Sulfoquinovosyldiacylglycerol (n-C18_0) + 0.01952 Sulfoquinovosyldiacylglycerol (n-C18_1) + 0.01952 Sulfoquinovosyldiacylglycerol (n-C18_1) + 0.051887 Sulfoquinovosyldiacylglycerol (n-C18_2) + 0.001606 Sulfoquinovosyldiacylglycerol (n-C18_3) + 0.002224 Sulfoquinovosyldiacylglycerol (n-C18_3) + 6e-06 Sulfoquinovosyldiacylglycerol (n-C18_4) => Biomass Lipid

Biomass reaction BiomassProtein: 0.0849442 L-Alanine + 0.050423 L-Arginine + 0.0405602 L-Asparagine + 0.050323 L-Aspartate + 0.00996374 L-Cysteine + 0.0556556 L-Glutamine + 0.0605881 L-Glutamate + 0.0738726 Glycine + 0.018619 L-Histidine + 0.0628011 L-Isoleucine + 0.114131 L-Leucine + 0.0418688 L-Lysine + 0.0196255 L-Methionine + 0.040158 L-Phenylalanine + 0.0513274 L-Proline + 0.0580707 L-Serine + 0.0549512 L-Threonine + 0.0154991 L-Tryptophan + 0.0291865 L-Tyrosine + 0.0674315 L-Valine + 4.32 ATP + 4.32 H2O => 4.32 ADP + 4.32 Phosphate + 4.32 H+ + Biomass Protein